One subsystem of Escherichia_16 (cgj-tang/MAMBO_MCMC_run), a genome-scale metabolic model of Escherichia coli 83972: 10 reactions and 2 genes.
The model file names no subsystems; reactions are grouped by the subsystem or pathway that their identifiers have in BiGG, VMH, KEGG or MetaCyc, so a group may be only a fragment of its pathway.

1. rxn11726, EC 3.1.2.-
   H2O + (7Z,10Z,13Z,16Z)-Docosatetraenoyl-CoA ⇌ CoA + 2 H+ + Adrenic acid  (cytosol_0)
   Genes: (fig|525281.3.peg.3958) or (fig|525281.3.peg.2552)

2. rxn11723, EC 3.1.2.-
   H2O + Nervonoyl-CoA ⇌ CoA + 2 H+ + Nervonic acid  (cytosol_0)
   Genes: (fig|525281.3.peg.3958) or (fig|525281.3.peg.2552)

3. rxn11724, EC 3.1.2.-
   H2O + (7Z,10Z,13Z,16Z,19Z)-Docosapentaenoyl-CoA ⇌ CoA + 2 H+ + Docosapentaenoic acid  (cytosol_0)
   Genes: (fig|525281.3.peg.2552) or (fig|525281.3.peg.3958)

4. rxn11721, EC 3.1.2.-
   H2O + Icosenoyl-CoA ⇌ CoA + 2 H+ + Icosenoic acid  (cytosol_0)
   Genes: (fig|525281.3.peg.3958) or (fig|525281.3.peg.2552)

5. rxn11719, EC 3.1.2.-
   H2O + Behenoyl-CoA ⇌ CoA + H+ + Docosanoate  (cytosol_0)
   Genes: (fig|525281.3.peg.2552) or (fig|525281.3.peg.3958)

6. rxn11722, EC 3.1.2.-
   H2O + Docosenoyl-CoA ⇌ CoA + 2 H+ + Erucic acid  (cytosol_0)
   Genes: (fig|525281.3.peg.2552) or (fig|525281.3.peg.3958)

7. rxn11801, EC 3.1.2.-
   H2O + (13Z,16Z)-Docosadi-13,16-enoyl-CoA ⇌ CoA + 2 H+ + 13,16-Docosadienoic acid  (cytosol_0)
   Genes: (fig|525281.3.peg.2552) or (fig|525281.3.peg.3958)

8. rxn11727, EC 3.1.2.-
   H2O + (11Z,14Z,17Z)-Icosatrienoyl-CoA ⇌ CoA + 2 H+ + ETA  (cytosol_0)
   Genes: (fig|525281.3.peg.3958) or (fig|525281.3.peg.2552)

9. rxn11720, EC 3.1.2.-
   H2O + Lignoceroyl-CoA ⇌ CoA + 2 H+ + tetracosanoate  (cytosol_0)
   Genes: (fig|525281.3.peg.2552) or (fig|525281.3.peg.3958)

10. rxn11725, EC 3.1.2.-
   H2O + (11Z,14Z)-Icosadienoyl-CoA ⇌ CoA + 2 H+ + Icosadienoic acid  (cytosol_0)
   Genes: (fig|525281.3.peg.2552) or (fig|525281.3.peg.3958)

Genes: fig|525281.3.peg.3958, fig|525281.3.peg.2552

Subsystem: Biosynthesis of unsaturated fatty acids